One subsystem of AGORA 1.03 Klebsiella pneumoniae pneumoniae MGH78578, a genome-scale metabolic model of Klebsiella pneumoniae pneumoniae MGH78578: 16 reactions and 21 genes.

reaction | equation | compartment | EC | gene rule | PMID
formamidase | Formamide + Water → Formate + Ammonium | cytosol | 3.5.1.49 | - | -
Formate Dehydrogenase | Formate + Nicotinamide adenine dinucleotide → carbon dioxide + Nicotinamide adenine dinucleotide - reduced | cytosol | 1.2.1.2 | 272620.3.peg.1837 or (272620.3.peg.1875 and 272620.3.peg.1876 and 272620.3.peg.1878) or (272620.3.peg.4227 and 272620.3.peg.4228 and 272620.3.peg.4230 and 272620.3.peg.4232) | -
Glycolaldehyde dehydrogenase | glycolaldehyde + Water + Nicotinamide adenine dinucleotide ⇌ glycolate + 2 proton + Nicotinamide adenine dinucleotide - reduced | cytosol | - | 272620.3.peg.1505 | -
Glycolate dehydrogenase (NAD) | glycolate + Nicotinamide adenine dinucleotide ⇌ glyoxylate + proton + Nicotinamide adenine dinucleotide - reduced | cytosol | - | - | -
glyoxalate carboligase | 2 glyoxylate + proton → 2-Hydroxy-3-oxopropanoate + carbon dioxide | cytosol | 4.1.1.47 | - | -
hydroxypyruvate isomerase | 3-hydroxypyruvate ⇌ 2-Hydroxy-3-oxopropanoate | cytosol | 5.3.1.22 | 272620.3.peg.1612 | -
tartronate semialdehyde reductase | 2-Hydroxy-3-oxopropanoate + proton + Nicotinamide adenine dinucleotide - reduced ⇌ D-glycerate + Nicotinamide adenine dinucleotide | cytosol | 1.1.1, 1.1.1.60 | 272620.3.peg.1615 or 272620.3.peg.3581 | -
tartronate semialdehyde reductase, NADP | 2-Hydroxy-3-oxopropanoate + proton + Nicotinamide adenine dinucleotide phosphate - reduced → D-glycerate + Nicotinamide adenine dinucleotide phosphate | cytosol | - | 272620.3.peg.1615 or 272620.3.peg.3581 | -
Glyoxylate Oxidase | glyoxylate + Water + Nicotinamide adenine dinucleotide → 2 proton + Nicotinamide adenine dinucleotide - reduced + oxalate(2-) | cytosol | - | 272620.3.peg.2995 or 272620.3.peg.3366 or 272620.3.peg.549 | -
Glyoxylate synthase, reversible | Coenzyme A + proton + (S)-malate(2-) ⇌ Acetyl-CoA + glyoxylate + Water | cytosol | - | 272620.9.peg.4439 | -
lacaldehyde reductase (S-propane-1,2-diol forming) | proton + (S)-lactaldehyde + Nicotinamide adenine dinucleotide - reduced ⇌ (S)-propane-1,2-diol + Nicotinamide adenine dinucleotide | cytosol | 1.1.1.77 | 272620.3.peg.3153 | -
Phosphoglycolate Phosphatase | 2-phosphonatoglycolate(3-) + Water → glycolate + hydrogenphosphate | cytosol | 3.1.3.18 | 272620.3.peg.3798 | -
(R,R)-tartrate carboxy-lyase (D-glycerate-forming), irreversible | proton + L-tartrate → carbon dioxide + D-glycerate | cytosol | - | 272620.3.peg.1032 | -
L(+)-tartrate dehydratase | L-tartrate → Water + Oxaloacetate | cytosol | 4.2.1.32 | 272620.3.peg.3683 and 272620.3.peg.3684 | -
tartrate dehydrogenase | Nicotinamide adenine dinucleotide + L-tartrate ⇌ proton + Nicotinamide adenine dinucleotide - reduced + Oxaloglycolate | cytosol | 1.1.1.93 | 272620.3.peg.1032 | -
meso-Tartaric acid:NAD+ oxidoreductase | Nicotinamide adenine dinucleotide + meso-Tartrate ⇌ proton + Nicotinamide adenine dinucleotide - reduced + Oxaloglycolate | cytosol | 1.1.1.93 | 272620.3.peg.1032 | -

Genes: 272620.3.peg.1837, 272620.3.peg.1875, 272620.3.peg.1876, 272620.3.peg.1878, 272620.3.peg.4227, 272620.3.peg.4228, 272620.3.peg.4230, 272620.3.peg.4232, 272620.3.peg.1505, 272620.3.peg.2995, 272620.3.peg.3366, 272620.3.peg.549, 272620.9.peg.4439, 272620.3.peg.1612, 272620.3.peg.3153, 272620.3.peg.3798, 272620.3.peg.1032, 272620.3.peg.3683, 272620.3.peg.3684, 272620.3.peg.1615, 272620.3.peg.3581

Subsystem: Glyoxylate and dicarboxylate metabolism